A KEGG organism pathway
Organism: Klebsiella huaxiensis (Prokaryotes > Bacteria > Enterobacteria > Klebsiella)
Genes are placed on KEGG's reference pathway by orthology. The organism may not use every step.

## Reaction sequence 1
1. D-Fructose 6-phosphate => D-Glucosamine 6-phosphate. L-Glutamine + D-Fructose 6-phosphate <=> L-Glutamate + D-Glucosamine 6-phosphate (R00768, EC 2.6.1.16). Catalysed by glutamine---fructose-6-phosphate transaminase (isomerizing): glmS (DA718_29450).
2. D-Glucosamine 6-phosphate => alpha-D-Glucosamine 1-phosphate. alpha-D-Glucosamine 1-phosphate <=> D-Glucosamine 6-phosphate (R02060, EC 5.4.2.10). Catalysed by phosphoglucosamine mutase: DA718_03215.
3. alpha-D-Glucosamine 1-phosphate => N-Acetyl-alpha-D-glucosamine 1-phosphate. Acetyl-CoA + alpha-D-Glucosamine 1-phosphate <=> CoA + N-Acetyl-alpha-D-glucosamine 1-phosphate (R05332, EC 2.3.1.157). Catalysed by bifunctional UDP-N-acetylglucosamine pyrophosphorylase / glucosamine-1-phosphate N-acetyltransferase: glmU (DA718_29445).
4. N-Acetyl-alpha-D-glucosamine 1-phosphate => UDP-N-acetyl-alpha-D-glucosamine. UTP + N-Acetyl-alpha-D-glucosamine 1-phosphate <=> Diphosphate + UDP-N-acetyl-alpha-D-glucosamine (R00416, EC 2.7.7.23). Catalysed by bifunctional UDP-N-acetylglucosamine pyrophosphorylase / glucosamine-1-phosphate N-acetyltransferase: glmU.
5. UDP-N-acetyl-alpha-D-glucosamine => UDP-N-acetyl-3-(1-carboxyvinyl)-D-glucosamine. Phosphoenolpyruvate + UDP-N-acetyl-alpha-D-glucosamine <=> UDP-N-acetyl-3-(1-carboxyvinyl)-D-glucosamine + Orthophosphate (R00660, EC 2.5.1.7). Catalysed by UDP-N-acetylglucosamine 1-carboxyvinyltransferase: murA (DA718_03145).
6. UDP-N-acetyl-3-(1-carboxyvinyl)-D-glucosamine => UDP-N-acetylmuramate. UDP-N-acetylmuramate + NAD+ <=> UDP-N-acetyl-3-(1-carboxyvinyl)-D-glucosamine + NADH + H+ (R03191, EC 1.3.1.98). Catalysed by UDP-N-acetylmuramate dehydrogenase: DA718_27945. Alternatively: UDP-N-acetylmuramate + NADP+ <=> UDP-N-acetyl-3-(1-carboxyvinyl)-D-glucosamine + NADPH + H+ (R03192, EC 1.3.1.98). Catalysed by UDP-N-acetylmuramate dehydrogenase: DA718_27945.

## Reaction sequence 2
1. Sedoheptulose 7-phosphate <=> D-glycero-beta-D-manno-Heptose 7-phosphate (R05645, EC 5.3.1.28). Catalysed by D-sedoheptulose 7-phosphate isomerase: lpcA (DA718_23015).
2. D-glycero-beta-D-manno-Heptose 7-phosphate => D-glycero-beta-D-manno-Heptose 1,7-bisphosphate. ATP + D-glycero-beta-D-manno-Heptose 7-phosphate <=> ADP + D-glycero-beta-D-manno-Heptose 1,7-bisphosphate (R05646, EC 2.7.1.167). Catalysed by D-beta-D-heptose 7-phosphate kinase / D-beta-D-heptose 1-phosphate adenosyltransferase: hldE (DA718_04010).
3. D-glycero-beta-D-manno-Heptose 1,7-bisphosphate => D-glycero-beta-D-manno-Heptose 1-phosphate. D-glycero-beta-D-manno-Heptose 1,7-bisphosphate + H2O <=> D-glycero-beta-D-manno-Heptose 1-phosphate + Orthophosphate (R05647, EC 3.1.3.82). Catalysed by D-glycero-D-manno-heptose 1,7-bisphosphate phosphatase: gmhB (DA718_23125).
4. D-glycero-beta-D-manno-Heptose 1-phosphate => ADP-D-glycero-beta-D-manno-heptose. ATP + D-glycero-beta-D-manno-Heptose 1-phosphate <=> Diphosphate + ADP-D-glycero-beta-D-manno-heptose (R05644, EC 2.7.7.70). Catalysed by D-beta-D-heptose 7-phosphate kinase / D-beta-D-heptose 1-phosphate adenosyltransferase: hldE.
5. ADP-D-glycero-beta-D-manno-heptose <=> ADP-L-glycero-beta-D-manno-heptose (R05176, EC 5.1.3.20). Catalysed by ADP-L-glycero-D-manno-heptose 6-epimerase: DA718_00875.

## Reaction sequence 3
1. D-Ribulose 5-phosphate => D-Arabinose 5-phosphate. D-Arabinose 5-phosphate <=> D-Ribulose 5-phosphate (R01530, EC 5.3.1.13). Catalysed by arabinose-5-phosphate isomerase: kdsD (DA718_03105).
2. D-Arabinose 5-phosphate => 3-Deoxy-D-manno-octulosonate 8-phosphate. 3-Deoxy-D-manno-octulosonate 8-phosphate + Orthophosphate <=> Phosphoenolpyruvate + D-Arabinose 5-phosphate + H2O (R03254, EC 2.5.1.55). Catalysed by 2-dehydro-3-deoxyphosphooctonate aldolase (KDO 8-P synthase): kdsA (DA718_11590).
3. 3-Deoxy-D-manno-octulosonate 8-phosphate => 3-Deoxy-D-manno-octulosonate. 3-Deoxy-D-manno-octulosonate 8-phosphate + H2O <=> 3-Deoxy-D-manno-octulosonate + Orthophosphate (R03350, EC 3.1.3.45). Catalysed by 3-deoxy-D-manno-octulosonate 8-phosphate phosphatase (KDO 8-P phosphatase): kdsC (DA718_03100).
4. 3-Deoxy-D-manno-octulosonate => CMP-3-deoxy-D-manno-octulosonate. CTP + 3-Deoxy-D-manno-octulosonate <=> Diphosphate + CMP-3-deoxy-D-manno-octulosonate (R03351, EC 2.7.7.38). Catalysed by 3-deoxy-manno-octulosonate cytidylyltransferase (CMP-KDO synthetase): DA718_18525.

## Reaction sequence 4
1. UDP-glucose => UDP-glucuronate. UDP-glucose + H2O + 2 NAD+ <=> UDP-glucuronate + 2 NADH + 2 H+ (R00286, EC 1.1.1.22). Catalysed by UDPglucose 6-dehydrogenase: DA718_09810.
2. UDP-glucuronate => UDP-L-Ara4O. UDP-glucuronate + NAD+ <=> UDP-L-Ara4O + CO2 + NADH + H+ (R07658, EC 1.1.1.305). Catalysed by UDP-4-amino-4-deoxy-L-arabinose formyltransferase / UDP-glucuronic acid dehydrogenase (UDP-4-keto-hexauronic acid decarboxylating): arnA (DA718_01740).
3. UDP-L-Ara4O => UDP-L-Ara4N. UDP-L-Ara4O + L-Glutamate <=> UDP-L-Ara4N + 2-Oxoglutarate (R07659, EC 2.6.1.87). Catalysed by UDP-4-amino-4-deoxy-L-arabinose-oxoglutarate aminotransferase: DA718_01730.
4. UDP-L-Ara4N => UDP-L-Ara4FN. 10-Formyltetrahydrofolate + UDP-L-Ara4N <=> Tetrahydrofolate + UDP-L-Ara4FN (R07660, EC 2.1.2.13). Catalysed by UDP-4-amino-4-deoxy-L-arabinose formyltransferase / UDP-glucuronic acid dehydrogenase (UDP-4-keto-hexauronic acid decarboxylating): arnA.
5. UDP-L-Ara4FN => Undecaprenyl phosphate alpha-L-Ara4FN. UDP-L-Ara4FN + di-trans,poly-cis-Undecaprenyl phosphate <=> Undecaprenyl phosphate alpha-L-Ara4FN + UDP (R07661, EC 2.4.2.53). Catalysed by undecaprenyl-phosphate 4-deoxy-4-formamido-L-arabinose transferase: DA718_01735.
6. Undecaprenyl phosphate alpha-L-Ara4FN => Undecaprenyl phosphate alpha-L-Ara4N. Undecaprenyl phosphate alpha-L-Ara4FN + H2O <=> Undecaprenyl phosphate alpha-L-Ara4N + Formate (R07662, EC 3.5.1.-). Catalysed by undecaprenyl phosphate-alpha-L-ara4FN deformylase: DA718_01745.

## Reaction sequence 5
1. D-Glucose 1-phosphate => dTDP-glucose. dTTP + D-Glucose 1-phosphate <=> Diphosphate + dTDP-glucose (R02328, EC 2.7.7.24). Catalysed by glucose-1-phosphate thymidylyltransferase: rfbA (DA718_28405).
2. dTDP-glucose => dTDP-4-oxo-6-deoxy-D-glucose. dTDP-glucose <=> dTDP-4-oxo-6-deoxy-D-glucose + H2O (R06513, EC 4.2.1.46). Catalysed by dTDP-glucose 4,6-dehydratase: rffG (DA718_28410).
3. dTDP-4-oxo-6-deoxy-D-glucose => dTDP-4-amino-4,6-dideoxy-D-galactose. dTDP-4-amino-4,6-dideoxy-D-galactose + 2-Oxoglutarate <=> dTDP-4-oxo-6-deoxy-D-glucose + L-Glutamate (R04438, EC 2.6.1.59). Catalysed by dTDP-4-amino-4,6-dideoxygalactose transaminase: rffA (DA718_28395).
4. dTDP-4-amino-4,6-dideoxy-D-galactose => dTDP-4-acetamido-4,6-dideoxy-alpha-D-galactose. Acetyl-CoA + dTDP-4-amino-4,6-dideoxy-D-galactose <=> CoA + dTDP-4-acetamido-4,6-dideoxy-alpha-D-galactose (R10142, EC 2.3.1.210). Catalysed by dTDP-4-amino-4,6-dideoxy-D-galactose acyltransferase: rffC (DA718_28400).

## Reaction sequence 6
1. alpha-D-Glucose => alpha-D-Glucose 6-phosphate. ATP + alpha-D-Glucose <=> ADP + alpha-D-Glucose 6-phosphate (R01786, EC 2.7.1.2). Catalysed by glucokinase: DA718_08075.
2. alpha-D-Glucose 6-phosphate => D-Glucose 1-phosphate. D-Glucose 1-phosphate <=> alpha-D-Glucose 6-phosphate (R00959, EC 5.4.2.2). Catalysed by phosphoglucomutase: DA718_19885.
3. D-Glucose 1-phosphate => UDP-glucose. UTP + D-Glucose 1-phosphate <=> Diphosphate + UDP-glucose (R00289, EC 2.7.7.9). Catalysed by UTP--glucose-1-phosphate uridylyltransferase: galF (DA718_09715), galU (DA718_11735).

## Reaction sequence 7
1. D-Fructose 6-phosphate <=> D-Mannose 6-phosphate. D-Mannose 6-phosphate <=> D-Fructose 6-phosphate (R00772, EC 5.3.1.8). Catalysed by mannose-6-phosphate isomerase: DA718_10165, DA718_13160.
2. D-Mannose 6-phosphate <=> D-Mannose 1-phosphate (R01818, EC 5.4.2.8). Catalysed by phosphomannomutase: DA718_09805, DA718_09830.
3. D-Mannose 1-phosphate => GDP-mannose. GTP + D-Mannose 1-phosphate <=> Diphosphate + GDP-mannose (R00885, EC 2.7.7.13). Catalysed by mannose-1-phosphate guanylyltransferase: DA718_09800, DA718_09825.

## Reaction sequence 8
1. alpha-D-Galactose => alpha-D-Galactose 1-phosphate. ATP + alpha-D-Galactose <=> ADP + alpha-D-Galactose 1-phosphate (R01092, EC 2.7.1.6). Catalysed by galactokinase: DA718_19480.
2. alpha-D-Galactose 1-phosphate => UDP-alpha-D-galactose. UDP-glucose + alpha-D-Galactose 1-phosphate <=> D-Glucose 1-phosphate + UDP-alpha-D-galactose (R00955, EC 2.7.7.12). Catalysed by UDPglucose--hexose-1-phosphate uridylyltransferase: galT (DA718_19475).

## Reaction sequence 9
1. UDP-N-acetyl-alpha-D-glucosamine <=> UDP-N-acetyl-D-mannosamine (R00420, EC 5.1.3.14). Catalysed by UDP-N-acetylglucosamine 2-epimerase (non-hydrolysing): DA718_28420.
2. UDP-N-acetyl-D-mannosamine => UDP-N-acetyl-D-mannosaminouronate. UDP-N-acetyl-D-mannosamine + 2 NAD+ + H2O <=> UDP-N-acetyl-D-mannosaminouronate + 2 NADH + 2 H+ (R03317, EC 1.1.1.336). Catalysed by UDP-N-acetyl-D-mannosaminuronic acid dehydrogenase: DA718_28415.

## Reaction sequence 10 (genes listed for only part of it)
1. Sedoheptulose 7-phosphate <=> D-glycero-alpha-D-manno-Heptose 7-phosphate (R09769, EC 5.3.1.28). Catalysed by D-sedoheptulose 7-phosphate isomerase: lpcA.
2. D-glycero-alpha-D-manno-Heptose 7-phosphate => D-glycero-alpha-D-manno-Heptose 1,7-bisphosphate. Reaction R09770. No gene is listed for this step.
3. D-glycero-alpha-D-manno-Heptose 1,7-bisphosphate => D-glycero-alpha-D-manno-Heptose 1-phosphate. D-glycero-alpha-D-manno-Heptose 1,7-bisphosphate + H2O <=> D-glycero-alpha-D-manno-Heptose 1-phosphate + Orthophosphate (R09771, EC 3.1.3.83). Catalysed by D-glycero-D-manno-heptose 1,7-bisphosphate phosphatase: gmhB.
4. D-glycero-alpha-D-manno-Heptose 1-phosphate => GDP-D-glycero-alpha-D-manno-heptose. Reaction R09772. No gene is listed for this step.

## Further reactions
* 1,6-Anhydro-N-acetyl-beta-muramate => N-Acetylmuramic acid 6-phosphate. ATP + 1,6-Anhydro-N-acetyl-beta-muramate + H2O <=> ADP + N-Acetylmuramic acid 6-phosphate (R12755, EC 2.7.1.170). Catalysed by anhydro-N-acetylmuramic acid kinase: DA718_12990.
* UDP-glucuronate <=> UDP-D-galacturonate (R01385, EC 5.1.3.6). Catalysed by UDP-glucuronate 4-epimerase: DA718_09815.
* UDP-glucose <=> UDP-alpha-D-galactose (R00291, EC 5.1.3.2). Catalysed by UDP-glucose 4-epimerase: galE (DA718_19470).
* D-Glucose 1-phosphate => ADP-glucose. ATP + D-Glucose 1-phosphate <=> Diphosphate + ADP-glucose (R00948, EC 2.7.7.27). Catalysed by glucose-1-phosphate adenylyltransferase: glgC (DA718_02085).
* alpha-D-Glucose 6-phosphate <=> D-Fructose 6-phosphate (R13199, EC 5.3.1.9). Catalysed by glucose-6-phosphate isomerase: DA718_27590.
* D-Fructose => D-Fructose 6-phosphate. ATP + D-Fructose <=> ADP + D-Fructose 6-phosphate (R00760, EC 2.7.1.4). Catalysed by fructokinase: DA718_14690, DA718_20885, DA718_22440, DA718_22895.

Name of this pathway: Biosynthesis of nucleotide sugars - Klebsiella huaxiensis
KEGG pathway klw01250
Class: Pathway map

## Modules complete in this genome
* CMP-KDO biosynthesis, ribulose-5P => CMP-KDO (M00063)
* ADP-LDmanHep biosynthesis, sedoheptulose-7P => ADP-LDmanHep (M00064)
* UDP-Glc biosynthesis, Glc => UDP-Glc (M00549)
* Und-P-alpha-L-Ara4N biosynthesis, UDP-Glc => UDP-L-Ara4FN => Und-P-alpha-L-Ara4N (M00761)
* UDP-Gal biosynthesis, Gal => UDP-Gal (M00554)
* UDP-GlcNAc biosynthesis, prokaryotes, Fru-6P => UDP-GlcNAc (M00909)
* UDP-MurNAc biosynthesis, Fru-6P => UDP-MurNAc (M00995)
* UDP-GlcA/GalA biosynthesis, UDP-Glc => UDP-GlcA => UDP-GalA (M00999)
* UDP-ManNAcA biosynthesis, UDP-GlcNAc => UDP-ManNAcA (M01014)
* dTDP-D-Fuc4NAc biosynthesis, Glc-1P => dTDP-D-Fuc4NAc (M01025)
* GDP-Man biosynthesis, Fru-6P => GDP-Man (M01000)
